bin17.fa_assembly.RAST.mdl (vicru93/Community-scale-metabolic-modelling-in-AD), a genome-scale metabolic model of an organism or community that the file does not name: subsystems with one or two reactions
The model file names no subsystems; reactions are grouped by the subsystem or pathway that their identifiers have in BiGG, VMH, KEGG or MetaCyc, so a group may be only a fragment of its pathway.

Amino Acid Metabolism
- H2O + gly-asp-L <=> Glycine + L-Aspartate in the cytosol. aminopeptidase (EC 3.4.13.18), encoded by bin17.fa_assembly.RAST.CDS.136_mRNA and bin17.fa_assembly.RAST.CDS.136 and bin17.fa_assembly.RAST.CDS.1527_mRNA and bin17.fa_assembly.RAST.CDS.1527.
- H2O + gly-glu-L <=> L-Glutamate + Glycine in the cytosol. methionyl aminopeptidase, encoded by bin17.fa_assembly.RAST.CDS.136_mRNA and bin17.fa_assembly.RAST.CDS.136 and bin17.fa_assembly.RAST.CDS.1527_mRNA and bin17.fa_assembly.RAST.CDS.1527.

beta-Alanine metabolism
- NAD + CoA + 3-Oxopropanoate <=> NADH + CO2 + Acetyl-CoA in the cytosol. 3-Oxopropanoate:NAD+ oxidoreductase (decarboxylating, CoA-acetylating) (EC 1.2.1.27, 1.2.1.18), encoded by bin17.fa_assembly.RAST.CDS.628_mRNA and bin17.fa_assembly.RAST.CDS.2032 and bin17.fa_assembly.RAST.CDS.628 and bin17.fa_assembly.RAST.CDS.2032_mRNA.

glycerol-3-phosphate to cytochrome bo oxidase electron transfer
- Glycerol-3-phosphate + Ubiquinone-8 => Glycerone-phosphate + Ubiquinol-8 in the cytosol. sn-glycerol 3-phosphate:ubiquinone-8 oxidoreductase (EC 1.1.5.3, 1.1.99.5), encoded by bin17.fa_assembly.RAST.CDS.1231_mRNA and bin17.fa_assembly.RAST.CDS.1231.
- Glycerol-3-phosphate + 2-Demethylmenaquinone 8 => Glycerone-phosphate + 2-Demethylmenaquinol 8 in the cytosol. anaerobic glycerol-3-phosphate dehydrogenase (EC 1.1.5.3, 1.1.99.5), encoded by bin17.fa_assembly.RAST.CDS.1231_mRNA and bin17.fa_assembly.RAST.CDS.1231.

Valine, leucine, and isoleucine metabolism
- NAD + CoA + 3-Oxo-2-methylpropanoate <=> NADH + CO2 + Propionyl-CoA in the cytosol. 2-Methyl-3-oxopropanoate:NAD+ oxidoreductase (CoA-propanoylating) (EC 1.2.1.27), encoded by bin17.fa_assembly.RAST.CDS.628_mRNA and bin17.fa_assembly.RAST.CDS.2032 and bin17.fa_assembly.RAST.CDS.628 and bin17.fa_assembly.RAST.CDS.2032_mRNA.
- NAD + 2-Isopropylmalate => NADH + CO2 + 4MOP in the cytosol. 3-isopropylmalate dehydrogenase, no gene assigned.

D-arabinose degradation II
- D-Arabinose <=> D-Ribulose in the cytosol. D-arabinose aldose-ketose-isomerase (EC 5.3.1.3), encoded by bin17.fa_assembly.RAST.CDS.2066.

Cysteine Metabolism
- H2S2O3 + O-Acetyl-L-serine + trdrd => Acetate + H+ + Sulfite + L-Cysteine + trdox in the cytosol. O3-acetyl-L-serine:thiosulfate 2-amino-2-carboxyethyltransferase (reducing, L-cysteine-forming) (EC 2.5.1.49, 2.5.1.47), encoded by bin17.fa_assembly.RAST.CDS.1887 and bin17.fa_assembly.RAST.CDS.1647_mRNA and bin17.fa_assembly.RAST.CDS.1647 and bin17.fa_assembly.RAST.CDS.1887_mRNA.
- Adenosine 3-5-bisphosphate + H+ + Sulfite + glutaredoxin (oxidized) => 3-phosphoadenylylsulfate + glutaredoxin (reduced) in the cytosol. phosphoadenylyl-sulfate reductase (glutaredoxin) (EC 1.8.4.8), no gene assigned.

Taurine and hypotaurine metabolism
- ATP + Acetate <=> ADP + Acetylphosphate in the cytosol. ATP:acetate phosphotransferase (EC 2.7.2.1, 2.7.2.15), encoded by bin17.fa_assembly.RAST.CDS.1991 and bin17.fa_assembly.RAST.CDS.1636_mRNA and bin17.fa_assembly.RAST.CDS.1991_mRNA and bin17.fa_assembly.RAST.CDS.1636.
- Phosphate + Acetyl-CoA <=> CoA + Acetylphosphate in the cytosol. acetyl-CoA:phosphate acetyltransferase (EC 2.3.1.8), encoded by bin17.fa_assembly.RAST.CDS.1637_mRNA and bin17.fa_assembly.RAST.CDS.1637.

Phenylalanine metabolism
- NAD + CoA + Acetaldehyde <=> NADH + Acetyl-CoA + H+ in the cytosol. acetaldehyde:NAD+ oxidoreductase (CoA-acetylating) (EC 1.2.1.10), encoded by bin17.fa_assembly.RAST.CDS.1311_mRNA and bin17.fa_assembly.RAST.CDS.1311.
- 2-Oxoglutarate + L-Phenylalanine <=> L-Glutamate + Phenylpyruvate in the cytosol. L-Phenylalanine:2-oxoglutarate aminotransferase (EC 2.6.1.1, 2.6.1.9, 2.6.1.58, 2.6.1.57, 2.6.1.5), encoded by (bin17.fa_assembly.RAST.CDS.1994 and bin17.fa_assembly.RAST.CDS.2036 and bin17.fa_assembly.RAST.CDS.1325 and bin17.fa_assembly.RAST.CDS.1113 and bin17.fa_assembly.RAST.CDS.1113_mRNA and bin17.fa_assembly.RAST.CDS.1994_mRNA) or (bin17.fa_assembly.RAST.CDS.2036 and bin17.fa_assembly.RAST.CDS.1325).

Fatty Acid Degradation
- 2 Acetyl-CoA <=> CoA + Acetoacetyl-CoA in the cytosol. Acetyl-CoA:acetyl-CoA C-acetyltransferase (EC 2.3.1.9), encoded by (bin17.fa_assembly.RAST.CDS.657 and bin17.fa_assembly.RAST.CDS.1134_mRNA and bin17.fa_assembly.RAST.CDS.1102 and bin17.fa_assembly.RAST.CDS.1134) or (bin17.fa_assembly.RAST.CDS.657 and bin17.fa_assembly.RAST.CDS.1102).

Selenoamino acid metabolism
- H2O + ATP + Selenomethionine => Phosphate + PPi + H+ + Se-Adenosylselenomethionine in the cytosol. ATP:L-selenomethione S-adenosyltransferase (EC 2.5.1.6), encoded by bin17.fa_assembly.RAST.CDS.182 and bin17.fa_assembly.RAST.CDS.182_mRNA.

Cyanoamino acid metabolism
- L-Glutamate + L-3-Cyanoalanine <=> H2O + gamma-Glutamyl-beta-cyanoalanine in the cytosol. (5-Glutamyl)-peptide:amino-acid 5-glutamyltransferase (EC 2.3.2.2), encoded by bin17.fa_assembly.RAST.CDS.686 and bin17.fa_assembly.RAST.CDS.1946.

Riboflavin metabolism
- ATP + Riboflavin <=> ADP + FMN + H+ in the cytosol. ATP:riboflavin 5'-phosphotransferase (EC 2.7.1.26), encoded by bin17.fa_assembly.RAST.CDS.739.
- ATP + FMN => PPi + FAD in the cytosol. ATP:FMN adenylyltransferase (EC 2.7.7.2), encoded by bin17.fa_assembly.RAST.CDS.739.

Carbon fixation in photosynthetic organisms
- Sedoheptulose 1,7-bisphosphate <=> Glycerone-phosphate + D-Erythrose4-phosphate in the cytosol. Sedoheptulose 1,7-bisphosphate D-glyceraldehyde-3-phosphate-lyase (EC 4.1.2.-, 4.1.2.13), encoded by bin17.fa_assembly.RAST.CDS.1642_mRNA and bin17.fa_assembly.RAST.CDS.49_mRNA and bin17.fa_assembly.RAST.CDS.49 and bin17.fa_assembly.RAST.CDS.1642.
- D-fructose-6-phosphate + Glyceraldehyde3-phosphate <=> D-Xylulose5-phosphate + D-Erythrose4-phosphate in the cytosol. D-Fructose 6-phosphate:D-glyceraldehyde-3-phosphate glycolaldehyde transferase (EC 2.2.1.1), encoded by (bin17.fa_assembly.RAST.CDS.1817 and bin17.fa_assembly.RAST.CDS.1908_mRNA and bin17.fa_assembly.RAST.CDS.1908 and bin17.fa_assembly.RAST.CDS.1817_mRNA) or (bin17.fa_assembly.RAST.CDS.1558 and bin17.fa_assembly.RAST.CDS.1558_mRNA) or (bin17.fa_assembly.RAST.CDS.1557_mRNA and bin17.fa_assembly.RAST.CDS.1557).

Streptomycin biosynthesis
- NAD + L-Inositol <=> NADH + H+ + 2-Inosose in the cytosol. myo-Inositol:NAD+ 2-oxidoreductase (EC 1.1.1.18), encoded by bin17.fa_assembly.RAST.CDS.1391 and bin17.fa_assembly.RAST.CDS.1391_mRNA.

Peptidoglycan Metabolism
- ATP + NH3 + Undecaprenyl-diphospho-N-acetylmuramoyl-(N-acetylglucosamine)-L-alanyl-D-glutamyl-L-lysyl-D-alanyl-D-alanine => ADP + Phosphate + H+ + Undecaprenyl-diphospho-N-acetylmuramoyl-(N-acetylglucosamine)-L-alanyl-D-glutaminyl-L-lysyl-D-alanyl-D-alanine in the cytosol. Undecaprenyl-diphospho-N-acetylmuramoyl-(N-acetylglucosamine)- (EC 6.3.1.2), encoded by bin17.fa_assembly.RAST.CDS.1054 and bin17.fa_assembly.RAST.CDS.1054_mRNA.

1,3-propanediol biosynthesis (engineered)
- D-Glucose [extracellular space] + H+ [extracellular space] => D-Glucose [cytosol] + H+ [cytosol]. D-glucose transport in via proton symport, encoded by bin17.fa_assembly.RAST.CDS.32_mRNA and bin17.fa_assembly.RAST.CDS.32.

Lipoic acid metabolism
- ATP + Lipoate => PPi + Lipoyl-AMP in the cytosol. ATP:lipoate adenylyltransferase (EC 2.7.7.63), encoded by bin17.fa_assembly.RAST.CDS.1280 and bin17.fa_assembly.RAST.CDS.775 and bin17.fa_assembly.RAST.CDS.1760 and bin17.fa_assembly.RAST.CDS.1760_mRNA and bin17.fa_assembly.RAST.CDS.1280_mRNA and bin17.fa_assembly.RAST.CDS.2080 and bin17.fa_assembly.RAST.CDS.2080_mRNA and bin17.fa_assembly.RAST.CDS.775_mRNA.
- ATP + (R)-Lipoic acid => PPi + Lipoyl-AMP in the cytosol. ATP:lipoate adenylyltransferase (EC 2.7.7.63), encoded by bin17.fa_assembly.RAST.CDS.1280 and bin17.fa_assembly.RAST.CDS.775 and bin17.fa_assembly.RAST.CDS.1760 and bin17.fa_assembly.RAST.CDS.1760_mRNA and bin17.fa_assembly.RAST.CDS.1280_mRNA and bin17.fa_assembly.RAST.CDS.2080 and bin17.fa_assembly.RAST.CDS.2080_mRNA and bin17.fa_assembly.RAST.CDS.775_mRNA.

superoxide radicals degradation
- O2 + H2O2 => 2 H+ + 2 O2- in the cytosol. Superoxide:superoxide oxidoreductase (EC 1.15.1.1), encoded by bin17.fa_assembly.RAST.CDS.1645_mRNA and bin17.fa_assembly.RAST.CDS.1645.

C5-Branched dibasic acid metabolism
- L-threo-3-Methylaspartate <=> NH3 + Mesaconate in the cytosol. L-threo-3-Methylaspartate ammonia-lyase (EC 4.3.1.2), encoded by bin17.fa_assembly.RAST.CDS.1478_mRNA and bin17.fa_assembly.RAST.CDS.1478.
- L-threo-3-Methylaspartate <=> L-Glutamate in the cytosol. L-threo-3-Methylaspartate carboxy-aminomethylmutase (EC 5.4.99.1), encoded by bin17.fa_assembly.RAST.CDS.1093 and bin17.fa_assembly.RAST.CDS.1479_mRNA and bin17.fa_assembly.RAST.CDS.1479 and bin17.fa_assembly.RAST.CDS.1093_mRNA.

ATP-driven transport
- H2O [cytosol] + ATP [cytosol] + L-Lysine [extracellular space] => ADP [cytosol] + Phosphate [cytosol] + L-Lysine [cytosol] + H+ [cytosol]. ATP phosphohydrolase (polar-amino-acid-importing) (EC 3.6.3.21), encoded by bin17.fa_assembly.RAST.CDS.468_mRNA and bin17.fa_assembly.RAST.CDS.468.

Respiration
- ATP + Phosphate <=> ADP + PPi in the cytosol. polyphosphate kinase (EC 2.7.4.1), encoded by bin17.fa_assembly.RAST.CDS.1372_mRNA and bin17.fa_assembly.RAST.CDS.1467_mRNA and bin17.fa_assembly.RAST.CDS.1372 and bin17.fa_assembly.RAST.CDS.1467.

Benzoate degradation
- Formate + H+ + Oxopent-4-enoate <=> H2O + 2-Hydroxymuconic semialdehyde in the cytosol. 2-hydroxymuconate-semialdehyde formylhydrolase (EC 3.7.1.9), encoded by bin17.fa_assembly.RAST.CDS.1307_mRNA and bin17.fa_assembly.RAST.CDS.1307.

Oxidoreduction of electron transfer metabolites
- NADH [cytosol] + 4.5 H+ [cytosol] + Ubiquinone-8 [cytosol] => NAD [cytosol] + 3.5 H+ [extracellular space] + Ubiquinol-8 [cytosol]. NADH dehydrogenase (ubiquinone-8 & 3.5 protons) (EC 1.6.5.3), encoded by bin17.fa_assembly.RAST.CDS.1272 and bin17.fa_assembly.RAST.CDS.1272_mRNA.

rubber biosynthesis
- Isopentenyldiphosphate + Farnesyldiphosphate => PPi + H+ + trans,trans,cis-Geranylgeranyl diphosphate in the cytosol. Farnesyl diphosphate:Isopentenyl diphosphate farnesyl cistransferase (EC 2.5.1.-), encoded by bin17.fa_assembly.RAST.CDS.700 and bin17.fa_assembly.RAST.CDS.700_mRNA.

Tryptophan metabolism
- H2O + L-Tryptophan => NH3 + Pyruvate + indol in the cytosol. L-tryptophan indole-lyase (deaminating; pyruvate-forming) (EC 4.1.99.1), encoded by bin17.fa_assembly.RAST.CDS.165 and bin17.fa_assembly.RAST.CDS.807 and bin17.fa_assembly.RAST.CDS.807_mRNA and bin17.fa_assembly.RAST.CDS.165_mRNA.
- 2-Amino-3-carboxymuconate semialdehyde => H2O + Quinolinate in the cytosol. rxn02989, no gene assigned.

Lipid A-core biosynthesis (E. coli K-12)
- ADP-L-glycero-D-manno-heptose + heptosyl-kdo2-lipidA <=> ADP + heptosyl-heptosyl-kdo2-lipidA in the cytosol. heptosyltransferase II (LPS core synthesis) (EC 2.-.-.-), encoded by (bin17.fa_assembly.RAST.CDS.1486_mRNA and bin17.fa_assembly.RAST.CDS.1486) or bin17.fa_assembly.RAST.CDS.1486.

Lysine degradation
- L-beta-Lysine <=> (3S,5S)-3,5-Diaminocaproate in the cytosol. (3S)-3,6-Diaminohexanoate 5,6-aminomutase (EC 5.4.3.3), encoded by bin17.fa_assembly.RAST.CDS.1346 and bin17.fa_assembly.RAST.CDS.1828 and bin17.fa_assembly.RAST.CDS.1345.
- 2-Oxo-6-aminocaproate => H2O + H+ + delta1-Piperideine-2-carboxylate in the cytosol. 6-Amino-2-oxohexanoate cyclation, no gene assigned.

Glutathione metabolism
- H2O + GSH <=> L-Glutamate + Cys-Gly in the cytosol. glutathione gamma-glutamylaminopeptidase (EC 2.3.2.2, 3.4.19.13), encoded by bin17.fa_assembly.RAST.CDS.686 and bin17.fa_assembly.RAST.CDS.1946.
- H2O + Cys-Gly <=> Glycine + L-Cysteine in the cytosol. L-cysteinylglycine dipeptidase (EC 3.4.11.2, 3.4.13.18, 3.4.13.-, 3.4.11.1, 3.4.11.23), encoded by (bin17.fa_assembly.RAST.CDS.1053 and bin17.fa_assembly.RAST.CDS.1053_mRNA) or (bin17.fa_assembly.RAST.CDS.2043_mRNA and bin17.fa_assembly.RAST.CDS.2043).

D-Alanine metabolism
- L-Alanine <=> D-Alanine in the cytosol. alanine racemase (EC 5.1.1.1), encoded by bin17.fa_assembly.RAST.CDS.1234_mRNA and bin17.fa_assembly.RAST.CDS.1234.
- ATP + 2 D-Alanine => ADP + Phosphate + H+ + Ala-Ala in the cytosol. D-AlanineD-Alanine ligase (ADP-forming) (EC 6.3.2.4), encoded by bin17.fa_assembly.RAST.CDS.85 and bin17.fa_assembly.RAST.CDS.85_mRNA.

Thiamine metabolism
- ATP + Thiamin => AMP + TPP + H+ in the cytosol. ATP:thiamine diphosphotransferase (EC 2.7.6.2), encoded by bin17.fa_assembly.RAST.CDS.470 and bin17.fa_assembly.RAST.CDS.470_mRNA.
- Pyruvate + H+ + Glyceraldehyde3-phosphate => CO2 + 1-deoxy-D-xylulose5-phosphate in the cytosol. 1-Deoxy-D-xylulose-5-phosphate pyruvate-lyase (carboxylating) (EC 2.2.1.7), encoded by bin17.fa_assembly.RAST.CDS.1059 and bin17.fa_assembly.RAST.CDS.1068_mRNA and bin17.fa_assembly.RAST.CDS.1059_mRNA and bin17.fa_assembly.RAST.CDS.1068.

superpathway of methylglyoxal degradation
- D-Lactate + Ubiquinone-8 => Pyruvate + Ubiquinol-8 in the cytosol. D-lactate dehydrogenase (EC 1.1.-.-, 1.1.5.-, 1.1.2.4), encoded by bin17.fa_assembly.RAST.CDS.1334 and bin17.fa_assembly.RAST.CDS.1334_mRNA.

aerobic respiration I (cytochrome c)
- NADH + H+ + Ubiquinone-8 => NAD + Ubiquinol-8 in the cytosol. dihydronicotinamide adenine dinucleotide-coenzyme Q reductase (EC 1.6.5.9, 1.6.5.3, 1.6.5.2), encoded by bin17.fa_assembly.RAST.CDS.1648 and bin17.fa_assembly.RAST.CDS.1648_mRNA.

acetoin degradation
- NAD + CoA + ACTN <=> NADH + Acetyl-CoA + H+ + Acetaldehyde in the cytosol. acetyl-CoA:acetoin O-acetyltransferase (EC 2.3.1.190), encoded by bin17.fa_assembly.RAST.CDS.230_mRNA and bin17.fa_assembly.RAST.CDS.230 and bin17.fa_assembly.RAST.CDS.1928.

Selenocompound metabolism
- H2O + ATP + Selenide => Phosphate + AMP + 2 H+ + Selenophosphate in the cytosol. ATP:selenide, water phosphotransferase (EC 2.7.9.3), encoded by bin17.fa_assembly.RAST.CDS.1469.

Inositol phosphate metabolism
- 2-Inosose => H2O + DKDI in the cytosol. 2,4,6/3,5-Pentahydroxycyclohexanone hydro-lyase (EC 4.2.1.44), encoded by bin17.fa_assembly.RAST.CDS.2012 and bin17.fa_assembly.RAST.CDS.2012_mRNA.

long-chain fatty acid activation
- ATP + CoA + ocdca => PPi + AMP + H+ + strcoa in the cytosol. acyl-coenzyme A ligase (EC 6.2.1.3), encoded by bin17.fa_assembly.RAST.CDS.113 and bin17.fa_assembly.RAST.CDS.780 and bin17.fa_assembly.RAST.CDS.1158_mRNA and bin17.fa_assembly.RAST.CDS.36 and bin17.fa_assembly.RAST.CDS.36_mRNA and bin17.fa_assembly.RAST.CDS.780_mRNA and bin17.fa_assembly.RAST.CDS.113_mRNA and bin17.fa_assembly.RAST.CDS.981 and bin17.fa_assembly.RAST.CDS.1281 and bin17.fa_assembly.RAST.CDS.981_mRNA and bin17.fa_assembly.RAST.CDS.1158 and bin17.fa_assembly.RAST.CDS.1281_mRNA.
- ATP + CoA + Myristic acid => PPi + AMP + H+ + Myristoyl-CoA in the cytosol. acyl-coenzyme A ligase (EC 6.2.1.3), encoded by bin17.fa_assembly.RAST.CDS.113 and bin17.fa_assembly.RAST.CDS.780 and bin17.fa_assembly.RAST.CDS.1158_mRNA and bin17.fa_assembly.RAST.CDS.36 and bin17.fa_assembly.RAST.CDS.36_mRNA and bin17.fa_assembly.RAST.CDS.780_mRNA and bin17.fa_assembly.RAST.CDS.113_mRNA and bin17.fa_assembly.RAST.CDS.981 and bin17.fa_assembly.RAST.CDS.1281 and bin17.fa_assembly.RAST.CDS.981_mRNA and bin17.fa_assembly.RAST.CDS.1158 and bin17.fa_assembly.RAST.CDS.1281_mRNA.

Methionine and cysteine metabolism
- Succinate + H+ + Cystathionine <=> L-Cysteine + O-Succinyl-L-homoserine in the cytosol. O-Succinyl-L-homoserine succinate-lyase (adding cysteine) (EC 2.5.1.48), encoded by bin17.fa_assembly.RAST.CDS.292_mRNA and bin17.fa_assembly.RAST.CDS.292.

Nucleotide Metabolism
- AMP + Triphosphate <=> ADP + PPi in the cytosol. adenylate kinase (Inorganic triphosphate), encoded by bin17.fa_assembly.RAST.CDS.135 and bin17.fa_assembly.RAST.CDS.135_mRNA.

D-Glutamine and D-glutamate metabolism
- L-Glutamate <=> D-Glutamate in the cytosol. glutamate racemase (EC 5.1.1.3), encoded by bin17.fa_assembly.RAST.CDS.1634 and bin17.fa_assembly.RAST.CDS.1634_mRNA.

Aminobenzoate degradation
- H2O + 4-Nitrophenyl phosphate => Phosphate + PNP in the cytosol. 4-Nitrophenyl phosphate phosphohydrolase (EC 3.1.3.1, 3.1.3.41, 3.1.3.2), encoded by bin17.fa_assembly.RAST.CDS.238_mRNA and bin17.fa_assembly.RAST.CDS.238.

Biotin metabolism
- L-Alanine + H+ + Pimeloyl-CoA => CoA + CO2 + 8-Amino-7-oxononanoate in the cytosol. 6-Carboxyhexanoyl-CoA:L-alanine C-carboxyhexanoyltransferase (decarboxylating) (EC 2.3.1.47), encoded by bin17.fa_assembly.RAST.CDS.1452 and bin17.fa_assembly.RAST.CDS.1452_mRNA.
- L-Alanine + H+ + 7-Hydroxy-7-oxoheptanoyl-[acyl-carrier protein] => CO2 + 8-Amino-7-oxononanoate + ACP in the cytosol. RXN-11484 (EC 2.3.1.47), encoded by bin17.fa_assembly.RAST.CDS.1452 and bin17.fa_assembly.RAST.CDS.1452_mRNA.

9-decynoate biosynthesis
- ATP + Decanoate + ACP => PPi + AMP + H+ + Decanoyl-ACP in the cytosol. acyl-[acyl-carrier-protein] synthetase  (n-C10:0) (EC 6.2.1.20), encoded by bin17.fa_assembly.RAST.CDS.1366 and bin17.fa_assembly.RAST.CDS.1366_mRNA.

Cofactor and Prosthetic Group Metabolism
- H2O2 + trdrd => 2 H2O + trdox in the cytosol. hydrogen peroxide reductase (thioredoxin) (EC 1.11.1.-), encoded by (bin17.fa_assembly.RAST.CDS.1740_mRNA and bin17.fa_assembly.RAST.CDS.1740) or (bin17.fa_assembly.RAST.CDS.1338_mRNA and bin17.fa_assembly.RAST.CDS.1338).

sedoheptulose bisphosphate bypass
- ATP + Sedoheptulose7-phosphate => ADP + H+ + Sedoheptulose 1,7-bisphosphate in the cytosol. ATP:Sedoheptulose 7-phosphate 1-phosphotransferase (EC 2.7.1.11), encoded by bin17.fa_assembly.RAST.CDS.20 and bin17.fa_assembly.RAST.CDS.20_mRNA and bin17.fa_assembly.RAST.CDS.1955_mRNA and bin17.fa_assembly.RAST.CDS.1955.

Fatty acid activation
- ATP + CoA + octadecenoate => PPi + AMP + Octadecenoyl-CoA in the cytosol. fatty-acid--CoA ligase (octadecenoate), encoded by bin17.fa_assembly.RAST.CDS.113 and bin17.fa_assembly.RAST.CDS.780 and bin17.fa_assembly.RAST.CDS.1158_mRNA and bin17.fa_assembly.RAST.CDS.36 and bin17.fa_assembly.RAST.CDS.36_mRNA and bin17.fa_assembly.RAST.CDS.780_mRNA and bin17.fa_assembly.RAST.CDS.113_mRNA and bin17.fa_assembly.RAST.CDS.981 and bin17.fa_assembly.RAST.CDS.1281 and bin17.fa_assembly.RAST.CDS.981_mRNA and bin17.fa_assembly.RAST.CDS.1158 and bin17.fa_assembly.RAST.CDS.1281_mRNA.

pyruvate fermentation to acetate and lactate I
- NAD + CoA + Pyruvate <=> NADH + CO2 + Acetyl-CoA in the cytosol. pyruvate:NAD+ 2-oxidoreductase (CoA-acetylating) (EC 1.2.1.-, 2.3.1.12, 1.2.4.1, 1.8.1.4), encoded by bin17.fa_assembly.RAST.CDS.1744_mRNA and bin17.fa_assembly.RAST.CDS.750 and bin17.fa_assembly.RAST.CDS.1745_mRNA and bin17.fa_assembly.RAST.CDS.1743 and bin17.fa_assembly.RAST.CDS.232 and bin17.fa_assembly.RAST.CDS.232_mRNA and bin17.fa_assembly.RAST.CDS.393_mRNA and bin17.fa_assembly.RAST.CDS.1742 and bin17.fa_assembly.RAST.CDS.1744 and bin17.fa_assembly.RAST.CDS.1745 and bin17.fa_assembly.RAST.CDS.231 and bin17.fa_assembly.RAST.CDS.1743_mRNA and bin17.fa_assembly.RAST.CDS.750_mRNA and bin17.fa_assembly.RAST.CDS.393 and bin17.fa_assembly.RAST.CDS.231_mRNA and bin17.fa_assembly.RAST.CDS.1742_mRNA.

S-methyl-5'-thioadenosine degradation III
- H2O + H+ + 5-Methylthioadenosine <=> NH3 + 5'-Deoxy-5'-methylthioinosine in the cytosol. S-methyl-5'-thioadenosine amidohydrolase (EC 3.5.4.31), encoded by bin17.fa_assembly.RAST.CDS.1275 or bin17.fa_assembly.RAST.CDS.1275.

superpathway of branched chain amino acid biosynthesis
- NADP + (2R)-2,3-dihydroxy-3-methylbutanoate <=> NADPH + H+ + (2S)-2-hydroxy-2-methyl-3-oxobutanoate in the cytosol. (R)-2,3-Dihydroxy-3-methylbutanoate:NADP+ oxidoreductase (isomerizing) (EC 1.1.1.86), encoded by bin17.fa_assembly.RAST.CDS.1428_mRNA and bin17.fa_assembly.RAST.CDS.1393_mRNA and bin17.fa_assembly.RAST.CDS.1393 and bin17.fa_assembly.RAST.CDS.1428.

bis(tungstenpterin) cofactor biosynthesis
- H2O [cytosol] + ATP [cytosol] + tungstate [extracellular space] => ADP [cytosol] + Phosphate [cytosol] + H+ [cytosol] + tungstate [cytosol]. tungstate transport via ABC system (periplasm) (EC 7.3.2.g), encoded by bin17.fa_assembly.RAST.CDS.848_mRNA and bin17.fa_assembly.RAST.CDS.849_mRNA and bin17.fa_assembly.RAST.CDS.849 and bin17.fa_assembly.RAST.CDS.848.

ATP biosynthesis
- ADP [cytosol] + Phosphate [cytosol] + 4 H+ [extracellular space] <=> H2O [cytosol] + ATP [cytosol] + 3 H+ [cytosol]. F(1)-ATPase (EC 7.1.2.2, 3.6.3.14), encoded by bin17.fa_assembly.RAST.CDS.758_mRNA and bin17.fa_assembly.RAST.CDS.758.

superpathway of fucose and rhamnose degradation
- 6-deoxy-alpha-L-galactopyranose <=> 6-deoxy-beta-L-galactopyranose in the cytosol. RXN0-5298 (EC 5.1.3.29, 5.1.3.-), encoded by bin17.fa_assembly.RAST.CDS.2065 and bin17.fa_assembly.RAST.CDS.2065_mRNA.

thioredoxin pathway
- NADP + Red-Thioredoxin <=> NADPH + H+ + Ox-Thioredoxin in the cytosol. NADPH-thioredoxin reductase (EC 1.8.1.9), encoded by bin17.fa_assembly.RAST.CDS.976_mRNA and bin17.fa_assembly.RAST.CDS.976 and bin17.fa_assembly.RAST.CDS.153_mRNA and bin17.fa_assembly.RAST.CDS.153.

thiazole biosynthesis I (facultative anaerobic bacteria)
- C15812 + Adenylated-ThiS-Proteins + 2 Reducedferredoxin => AMP + Sulfur-Carrier-Proteins-ThiI + C-terminal Gly-NH-CH(2)-C(O)SH residue + 2 Oxidizedferredoxin in the cytosol. [c0], encoded by bin17.fa_assembly.RAST.CDS.1171 and bin17.fa_assembly.RAST.CDS.1171_mRNA.

glycogen degradation I
- Phosphate + Maltotetraose <=> Glucose-1-phosphate + Amylotriose in the cytosol. maltodextrin phosphorylase (EC 2.4.1.1), encoded by bin17.fa_assembly.RAST.CDS.1323 and bin17.fa_assembly.RAST.CDS.379_mRNA and bin17.fa_assembly.RAST.CDS.1323_mRNA and bin17.fa_assembly.RAST.CDS.379.

thiazole component of thiamine diphosphate biosynthesis I
- L-Cysteine + Sulfur-Carrier-Proteins-ThiI => L-Alanine + C15812 in the cytosol. cysteine:[ThiI sulfur-carrier protein]-L-cysteine sulfurtransferase desulfurase, encoded by bin17.fa_assembly.RAST.CDS.419 and bin17.fa_assembly.RAST.CDS.1769 and bin17.fa_assembly.RAST.CDS.419_mRNA and bin17.fa_assembly.RAST.CDS.1107 and bin17.fa_assembly.RAST.CDS.1769_mRNA and bin17.fa_assembly.RAST.CDS.1468_mRNA and bin17.fa_assembly.RAST.CDS.1107_mRNA and bin17.fa_assembly.RAST.CDS.1468 and bin17.fa_assembly.RAST.CDS.1172_mRNA and bin17.fa_assembly.RAST.CDS.1868 and bin17.fa_assembly.RAST.CDS.639 and bin17.fa_assembly.RAST.CDS.639_mRNA and bin17.fa_assembly.RAST.CDS.1172.

Transport, Endoplasmic Reticular
- O2 [extracellular space] => O2 [cytosol]. O2 transport via diffusion, no gene assigned.

aminopropanol phosphate biosynthesis II
- H+ + L-2-Amino-acetoacetate => CO2 + Aminoacetone in the cytosol. L-2-amino-3-oxobutanoate decarboxylation (spontaneous), no gene assigned.

L-lysine degradation VII
- H2O2 + 2-Oxo-6-aminocaproate => H2O + CO2 + 5-Aminopentanoate in the cytosol. RXN-8243, no gene assigned.

superpathway of (Kdo)2-lipid A biosynthesis
- D-Ribulose5-phosphate => D-Arabinose5-phosphate in the cytosol. D-arabinose-5-phosphate aldose-ketose-isomerase (EC 5.3.1.13), no gene assigned.

Methionine Metabolism
- L-Serine + Homocysteine => H2O + Cystathionine in the cytosol. L-Serine hydro-lyase (adding homocysteine) (EC 4.2.1.22), no gene assigned.

L-lysine biosynthesis I
- Pyruvate + L-Aspartate4-semialdehyde => Dihydrodipicolinate + 2 H2O + H+ in the cytosol. L-Aspartate-4-semialdehyde hydro-lyase (adding pyruvate and cyclizing) (EC 4.2.1.52), no gene assigned.

Teichoic acid biosynthesis
- all-trans-Hexaprenyl diphosphate + Isopentenyldiphosphate => PPi + H+ + all-trans-Heptaprenyl diphosphate in the cytosol. trans-hexaprenyltranstransferase (EC 2.5.1.30, 2.5.1.-), no gene assigned.

Fatty Acid Metabolism
- 2 NADPH + 3 H+ + Malonyl-CoA + Palmitate => H2O + 2 NADP + CoA + CO2 + ocdca in the cytosol. fatty acid synthase (n-C18:0), no gene assigned.

ophiobolin F biosynthesis
- Isopentenyldiphosphate + Geranylgeranyl diphosphate => pendp + PPi + H+ in the cytosol. geranylgeranyl-diphosphate:isopentenyl-diphosphate transtransferase (EC 2.5.1.81), no gene assigned.

Quinone Biosynthesis
- Isopentenyldiphosphate + pendp => PPi + H+ + all-trans-Hexaprenyl diphosphate in the cytosol. PPTT (EC 2.5.1.33, 2.5.1.-), no gene assigned.

muropeptide degradation
- L-Glutamate + L-Alanine => L-alanine-L-glutamate + H2O in the cytosol. L-alanyl-gamma-L-glutamate peptidase (EC 3.4.13.18), no gene assigned.
- L-alanine-L-glutamate => L-alanine-D-glutamate in the cytosol. L-alanyl-gamma-glutamate epimerase (EC 5.1.1.20, 5.1.1.-), no gene assigned.